One subsystem of SRR9206471.asm1 (Gibbons-Lab/2021_microbiome_course_data), a genome-scale metabolic model of an organism or community that the file does not name: 16 reactions and 9 genes.
The model file names no subsystems; reactions are grouped by the subsystem or pathway that their identifiers have in BiGG, VMH, KEGG or MetaCyc, so a group may be only a fragment of its pathway.

1. N-Acetylneuraminate pyruvate-lyase, EC 2.5.1.56
   N-Acetyl-D-mannosamine + H2O + Phosphoenolpyruvate <=> N-Acetylneuraminate + Phosphate  (cytosol)
   Genes: k141_108_40

2. Murein polymerizing transglycosylase
   2 Undecaprenyl-diphospho-N-acetylmuramoyl-(N-acetylglucosamine)-L-ala-D-glu-meso-2,6-diaminopimeloyl-D-ala-D-ala [cytosol] => 2 H+ [cytosol] + Two linked disacharide pentapeptide murein units (uncrosslinked, middle of chain) [periplasm] + 2 Undecaprenyl diphosphate [cytosol]
   Genes: k141_108_19 or k141_155_95 or k141_37_158 or (k141_108_19 and k141_37_158) or (k141_149_7 and k141_37_158) or (k141_155_95 and k141_37_158)

3. Murein crosslinking transpeptidase 1A:(A2pm->D-ala) (periplasm)
   Two linked disacharide pentapeptide murein units (uncrosslinked, middle of chain) => D-Alanine + Two disacharide linked murein units, pentapeptide crosslinked tetrapeptide (A2pm->D-ala) (middle of chain)  (periplasm)
   Genes: k141_108_19 or k141_121_8 or k141_155_95 or k141_37_162

4. Murein D,D-carboxypeptidase (murein5px4p) (periplasm), EC 3.4.16.4
   H2O + Two disacharide linked murein units, pentapeptide crosslinked tetrapeptide (A2pm->D-ala) (middle of chain) => D-Alanine + Two disacharide linked murein units, tetrapeptide corsslinked tetrapeptide (A2pm->D-ala) (middle of chain)  (periplasm)
   Genes: k141_72_24

5. Murein L,D-carboxypeptidase (murein5px4p) (periplasm), EC 3.4.17.13
   H2O + Two disacharide linked murein units, pentapeptide crosslinked tetrapeptide (A2pm->D-ala) (middle of chain) => D-Alanyl-D-alanine + Two disacharide linked murein units, tripeptide crosslinked tetrapeptide (A2pm->D-ala) (middle of chain)  (periplasm)
   Genes: k141_83_84

6. Murein crosslinking transpeptidase 1B:(A2pm->A2pm) (periplasm)
   Two linked disacharide pentapeptide murein units (uncrosslinked, middle of chain) => D-Alanyl-D-alanine + Two disacharide linked murein units, pentapeptide corsslinked tripeptide (A2pm->A2pm) (middle of chain)  (periplasm)
   Genes: k141_108_19 or k141_121_8 or k141_155_95 or k141_83_84

7. Murein L,D-carboxypeptidase (murein5px3p) (periplasm), EC 3.4.17.13
   H2O + Two disacharide linked murein units, pentapeptide corsslinked tripeptide (A2pm->A2pm) (middle of chain) => D-Alanyl-D-alanine + Two disacharide linked murein units, tripeptide crosslinked tripeptide (A2pm->A2pm) (middle of chain)  (periplasm)
   Genes: k141_83_84

8. Murein D,D-carboxypeptidase (murein5p5p) (periplasm), EC 3.4.16.4
   H2O + Two linked disacharide pentapeptide murein units (uncrosslinked, middle of chain) => D-Alanine + Two linked disacharide pentapeptide and tetrapeptide murein units (uncrosslinked, middle of chain)  (periplasm)
   Genes: k141_72_24

9. Murein D,D-carboxypeptidase (murein5p4p) (periplasm), EC 3.4.16.4
   H2O + Two linked disacharide pentapeptide and tetrapeptide murein units (uncrosslinked, middle of chain) => D-Alanine + Two linked disacharide tetrapeptide murein units (uncrosslinked, middle of chain)  (periplasm)
   Genes: k141_72_24

10. Murein L,D-carboxypeptidase (murein4p4p) (periplasm), EC 3.4.17.13
   H2O + Two linked disacharide tetrapeptide murein units (uncrosslinked, middle of chain) => D-Alanine + Two linked disacharide tetrapeptide and tripeptide murein units (uncrosslinked, middle of chain)  (periplasm)
   Genes: k141_83_84

11. Murein L,D-carboxypeptidase (murein4p3p) (periplasm), EC 3.4.17.13
   H2O + Two linked disacharide tetrapeptide and tripeptide murein units (uncrosslinked, middle of chain) => D-Alanine + Two linked disacharide tripeptide murein units (uncrosslinked, middle of chain)  (periplasm)
   Genes: k141_83_84

12. Murein L,D-carboxypeptidase (murein5p5p) (periplasm), EC 3.4.17.13
   H2O + Two linked disacharide pentapeptide murein units (uncrosslinked, middle of chain) => D-Alanyl-D-alanine + Two linked disacharide pentapeptide and tripeptide murein units (uncrosslinked, middle of chain)  (periplasm)
   Genes: k141_83_84

13. Murein D,D-carboxypeptidase (murein5p3p) (periplasm), EC 3.4.16.4
   H2O + Two linked disacharide pentapeptide and tripeptide murein units (uncrosslinked, middle of chain) => D-Alanine + Two linked disacharide tetrapeptide and tripeptide murein units (uncrosslinked, middle of chain)  (periplasm)
   Genes: k141_72_24

14. Murein polymerizing transglycosylase 2 (three linked units)
   Two linked disacharide pentapeptide murein units (uncrosslinked, middle of chain) [periplasm] + Undecaprenyl-diphospho-N-acetylmuramoyl-(N-acetylglucosamine)-L-ala-D-glu-meso-2,6-diaminopimeloyl-D-ala-D-ala [cytosol] => H+ [cytosol] + Three linked disacharide pentapeptide murein units (uncrosslinked, middle of chain) [periplasm] + Undecaprenyl diphosphate [cytosol]
   Genes: k141_108_19 or k141_149_7 or k141_155_95 or k141_37_158 or (k141_108_19 and k141_37_158) or (k141_149_7 and k141_37_158) or (k141_155_95 and k141_37_158)

15. Murein crosslinking transpeptidase 1A:(A2pm->D-ala) (periplasm)
   Three linked disacharide pentapeptide murein units (uncrosslinked, middle of chain) => 2 D-Alanine + Three disacharide linked murein units (pentapeptide crosslinked tetrapeptide (A2pm->D-ala) tetrapeptide corsslinked tetrapeptide (A2pm->D-ala)) (middle of chain)  (periplasm)
   Genes: k141_108_19 or k141_121_8 or k141_155_95 or k141_37_162

16. Murein D,D-carboxypeptidase (murein5px4px4p) (periplasm), EC 3.4.16.4
   H2O + Three disacharide linked murein units (pentapeptide crosslinked tetrapeptide (A2pm->D-ala) tetrapeptide corsslinked tetrapeptide (A2pm->D-ala)) (middle of chain) => D-Alanine + Three disacharide linked murein units (tetrapeptide crosslinked tetrapeptide (A2pm->D-ala) & tetrapeptide corsslinked tetrapeptide (A2pm->D-ala)) (middle of chain)  (periplasm)
   Genes: k141_72_24

Subsystem: Murein Biosynthesis